Phenylalanine, tyrosine and tryptophan biosynthesis in Desulfarculus baarsii DSM 2075
Subsystem of KBase model GCF_000143965.1, a genome-scale metabolic model of Desulfarculus baarsii DSM 2075. It holds 19 reactions and 20 genes.
The model file names no subsystems; reactions are grouped by the subsystem or pathway that their identifiers have in BiGG, VMH, KEGG or MetaCyc, so a group may be only a fragment of its pathway.

1. ATP:shikimate 3-phosphotransferase, EC 2.7.1.71
   ATP + Shikimate ⇌ ADP + H+ + 3-phosphoshikimate  (cytosol)
   Genes: DEBA_RS09240

2. Phosphoenolpyruvate:3-phosphoshikimate 5-O-(1-carboxyvinyl)-transferase, EC 2.5.1.19
   Phosphoenolpyruvate + 3-phosphoshikimate ⇌ Phosphate + 5-O--1-Carboxyvinyl-3-phosphoshikimate  (cytosol)
   Genes: DEBA_RS16070

3. 5-O-(1-Carboxyvinyl)-3-phosphoshikimate phosphate-lyase (chorismate-forming), EC 4.2.3.5
   5-O--1-Carboxyvinyl-3-phosphoshikimate → Phosphate + Chorismate  (cytosol)
   Genes: DEBA_RS16085

4. Chorismate pyruvate-lyase (amino-accepting), EC 4.1.3.27
   L-Glutamine + Chorismate → Pyruvate + L-Glutamate + H+ + Anthranilate  (cytosol)
   Genes: DEBA_RS16055 and DEBA_RS16060 and DEBA_RS15915

5. N-(5-Phospho-D-ribosyl)anthranilate:pyrophosphate phosphoribosyl-transferase, EC 2.4.2.18
   Anthranilate + PRPP → PPi + H+ + N-5-phosphoribosyl-anthranilate  (cytosol)
   Genes: DEBA_RS03170

6. N-(5-Phospho-beta-D-ribosyl)anthranilate ketol-isomerase, EC 5.3.1.24
   N-5-phosphoribosyl-anthranilate ⇌ 1-(2-carboxyphenylamino)-1-deoxyribulose 5-phosphate  (cytosol)
   Genes: DEBA_RS03160

7. 1-(2-Carboxyphenylamino)-1-deoxy-D-ribulose-5-phosphate carboxy-lyase(cyclizing), EC 4.1.1.48
   H+ + 1-(2-carboxyphenylamino)-1-deoxyribulose 5-phosphate → H2O + CO2 + Indoleglycerol phosphate  (cytosol)
   Genes: DEBA_RS03165

8. (1S,2R)-1-C-(indol-3-yl)glycerol 3-phosphate D-glyceraldehyde-3-phosphate-lyase, EC 4.1.2.8, 4.2.1.20
   Indoleglycerol phosphate ⇌ Glyceraldehyde3-phosphate + indol  (cytosol)
   Genes: DEBA_RS03155 and DEBA_RS03150

9. L-serine hydro-lyase (adding indole; L-tryptophan-forming), EC 4.2.1.122, 4.2.1.20
   L-Serine + indol → H2O + L-Tryptophan  (cytosol)
   Genes: DEBA_RS03155 and DEBA_RS03150

10. chorismate pyruvate-lyase (amino-accepting; anthranilate-forming), EC 4.1.3.27
   NH3 + Chorismate → H2O + Pyruvate + H+ + Anthranilate  (cytosol)
   Genes: DEBA_RS16055 and DEBA_RS15915 and DEBA_RS16060

11. Chorismate pyruvatemutase, EC 5.4.99.5
   Chorismate → Prephenate  (cytosol)

12. Prephenate:NAD+ oxidoreductase(decarboxylating), EC 1.3.1.12
   NAD + Prephenate → NADH + CO2 + p-hydroxyphenylpyruvate  (cytosol)
   Genes: DEBA_RS02390

13. Prephenate:NADP+ oxidoreductase(decarboxylating), EC 1.3.1.13
   NADP + Prephenate → NADPH + CO2 + p-hydroxyphenylpyruvate  (cytosol)
   Genes: DEBA_RS02390

14. prephenate hydro-lyase (decarboxylating; phenylpyruvate-forming), EC 4.2.1.51, 4.2.1.91
   H+ + Prephenate → H2O + CO2 + Phenylpyruvate  (cytosol)
   Genes: DEBA_RS02395

15. L-arogenate:2-oxoglutarate aminotransferase, EC 2.6.1.57, 2.6.1.78
   Oxaloacetate + Pretyrosine ⇌ L-Aspartate + Prephenate  (cytosol)
   Genes: DEBA_RS08680

16. Shikimate:NADP+ 3-oxidoreductase, EC 1.1.1.25, 1.1.1.282
   NADP + Shikimate ⇌ NADPH + H+ + 3-Dehydroshikimate  (cytosol)
   Genes: DEBA_RS16075

17. Phosphoenolpyruvate:D-erythrose-4-phosphate C-(1-carboxyvinyl)transferase (phosphate hydrolysing, 2-carboxy-2-oxoethyl-forming), EC 2.5.1.54, 4.1.2.15
   H2O + Phosphoenolpyruvate + D-Erythrose4-phosphate → Phosphate + DAHP  (cytosol)
   Genes: DEBA_RS02400 and DEBA_RS09455 and DEBA_RS16065

18. 2-Dehydro-3-deoxy-D-arabino-heptonate 7-phosphate phosphate-lyase (cyclyzing), EC 4.2.3.4
   DAHP → Phosphate + 5-Dehydroquinate  (cytosol)
   Genes: DEBA_RS16080

19. 3-Dehydroquinate hydro-lyase, EC 4.2.1.10
   5-Dehydroquinate → H2O + 3-Dehydroshikimate  (cytosol)
   Genes: DEBA_RS16090